Ether lipid metabolism in Homo sapiens
Subsystem of blankName (saracardoso/Metabolic_Models), a genome-scale metabolic model of Homo sapiens. It holds 8 reactions and 40 genes.

1. MAR07598, EC 3.1.3.4
   2-acyl-1-alkyl-sn-glycero-3-phosphate + H2O -> 1-alkyl-2-acylglycerol + Pi  (cytosol)
   Genes: PLPP1 or LPIN2 or PLPPR2 or PLPPR4 or PLPPR3 or LPIN3 or LPIN1 or PLPP2 or PLPP5 or PLPP3 or PLPP4

2. MAR07600, EC 2.7.8.2
   1-alkyl-2-acylglycerol + CDP-choline -> 1-radyl-2-acyl-sn-glycero-3-phosphocholine + CMP + H+  (cytosol)
   Genes: CHPT1 or CEPT1

3. MAR07615, EC 3.1.1.4
   1-radyl-2-acyl-sn-glycero-3-phosphocholine + H2O -> 1-organyl-2-lyso-sn-glycero-3-phosphocholine + H+ + fatty acid pool  (cytosol)
   Genes: PLA2G10 or PLA2G3 or PLA2G4C or PLA2G4A or PLA2G2D or PLA2G12A or PLA2G5 or PLA2G12B or PLA2G2F or PLA2G4D or PLB1 or PLA2G4F or JMJD7-PLA2G4B or PLA2G1B or PLAAT3 or PLA2G6 or PLA2G2C or PLA2G4E or PLA2G2A or PLA2G2E or PLA2G4B Closed in the default model.

4. MAR07614, EC 2.3.1.23
   1-organyl-2-lyso-sn-glycero-3-phosphocholine + acyl-CoA pool -> 1-radyl-2-acyl-sn-glycero-3-phosphocholine + CoA  (cytosol)
   Genes: LPCAT2 or LPCAT3 or LPCAT1 or LPCAT4 Closed in the default model.

5. MAR07610, EC 2.7.8.2
   1-alkyl-2-acetyl-sn-glycerol + CDP-choline <-> 2-acetyl-1-alkyl-sn-glycero-3-phosphocholine + CMP + H+  (cytosol)
   Genes: CHPT1 or CEPT1

6. fatty acyl-CoA reduction
   2 H+ + 2 NADPH + acyl-CoA pool -> CoA + 2 NADP+ + Hydroxy Alkyl Chain  (peroxisome)
   Genes: FAR2 or FAR1

7. MAR07602, EC 2.3.1.23
   1-(1-alkenyl)-sn-glycero-3-phosphoethanolamine + acyl-CoA pool -> CoA + O-1-alk-1-enyl-2-acyl-sn-glycero-3-phosphoethanolamine  (cytosol)
   Genes: LPCAT2 or LPCAT3 or LPCAT1 or LPCAT4 Closed in the default model.

8. MAR07603, EC 3.1.1.4
   H2O + O-1-alk-1-enyl-2-acyl-sn-glycero-3-phosphoethanolamine -> 1-(1-alkenyl)-sn-glycero-3-phosphoethanolamine + H+ + fatty acid pool  (cytosol)
   Genes: PLA2G10 or PLA2G3 or PLA2G4C or PLA2G4A or PLA2G2D or PLA2G12A or PLA2G5 or PLA2G12B or PLA2G2F or PLA2G4D or PLB1 or PLA2G4F or JMJD7-PLA2G4B or PLA2G1B or PLAAT3 or PLA2G6 or PLA2G2C or PLA2G4E or PLA2G2A or PLA2G2E or PLA2G4B Closed in the default model.